genome-scale metabolic model for Pseudomonas aeruginosa PAO1 (medeirosfilho1/Integration-paeruginosa): Arginine and proline metabolism
Organism: Pseudomonas aeruginosa PAO1
40 reactions and 39 genes.

1. Acetamide amidohydrolase (rxn00231), EC 3.5.1.4
   H2O + Acetamide -> NH3 + Acetate  (cytosol)
   Genes: (PA0202) or (PA0704) or (amiE [PA3366]) or (PA4163) or (PA4342)
   Note: PROTEIN_ASSOCIATION: PA0202 or PA0704 or AmiE or PA4163 or PA4342
PROTEIN_CLASS: 3.5.1.4
SOURCE: Opt208964
DGR: -6.26
DGR_ERROR: 1.01
KEGG: R00321
METACYC: null
BIGG: null
IMO1056: null
KEGG_PATHWAY: null
METACYC_PATHWAY: null
MODELSEED_PATHWAY: null
REFERENCES: null

2. L-Arginine amidinohydrolase (rxn00394), EC 3.5.3.1
   H2O + L-Arginine -> Ornithine + Urea  (cytosol)
   Genes: (gpuA [PA0288]) or (gbuA [PA1421]) or (PA3175)
   Note: PROTEIN_ASSOCIATION: GbuA or GpuA or PA3175
PROTEIN_CLASS: 3.5.3.1
SOURCE: iMO1056
DGR: -3.9
DGR_ERROR: 1.68
KEGG: R00551
METACYC: ARGINASE-RXN.c
BIGG: null
IMO1056: ARGN
KEGG_PATHWAY: Arginine and proline metabolism
METACYC_PATHWAY: ARG-GLU-PWY|ARG-PRO-PWY|ARGASEDEG-PWY|ARGININE-DEG|Amino-Acid-Biosynthesis|Amino-Acid-Degradation|Biosynthesis|CITRULBIO-PWY|Citrulline-Biosynthesis|Degradation|GLUTAMATE-SYN|IND-AMINO-ACID-SYN|NITROGEN-DEG|Noncarbon-Nutrients|Other-Amino-Acid-Biosynthesis|PROLINE-SYN|PWY-4984|PWY-5004|PWY-6305|PWY-6922|Polyamine-Biosynthesis|Putrescine-Biosynthesis
MODELSEED_PATH

3. L-Ornithine:2-oxo-acid aminotransferase (rxn00467), EC 2.6.1.13
   2-Oxoglutarate + Ornithine -> L-Glutamate + L-Glutamate5-semialdehyde  (cytosol)
   Genes: aruC [PA0895]
   Note: PROTEIN_ASSOCIATION: AruC
PROTEIN_CLASS: 2.6.1.13
SOURCE: iMO1056
DGR: -1
DGR_ERROR: 0.35
KEGG: R00667
METACYC: ORNITHINE-GLU-AMINOTRANSFORASE-RXN.c
BIGG: null
IMO1056: ORNTA
KEGG_PATHWAY: Arginine and proline metabolism
METACYC_PATHWAY: ARG-PRO-PWY|ARGASEDEG-PWY|ARGININE-DEG|ARGININE-SYN|ARGININE-SYN4-PWY|ARGORNPROST-PWY|Activation-Inactivation-Interconversion|Amino-Acid-Biosynthesis|Amino-Acid-Degradation|Biosynthesis|CITRULBIO-PWY|Citrulline-Biosynthesis|Degradation|GLUTAMATE-SYN|IND-AMINO-ACID-SYN|Interconversion|Other-Amino-Acid-Biosynthesis|PROLINE-SYN|PWY-3341|PWY-4981|PWY-5004|PWY-6344

4. ATP:L-glutamate 5-phosphotransferase (rxn00179), EC 2.7.2.11
   ATP + L-Glutamate + H+ <-> ADP + L-Glutamyl 5-phosphate  (cytosol)
   Genes: proB [PA4565]
   Note: PROTEIN_ASSOCIATION: ProB
PROTEIN_CLASS: 2.7.2.11
SOURCE: iMO1056|Opt208964
DGR: -6.9
DGR_ERROR: 0.29
KEGG: R00239
METACYC: GLUTKIN-RXN.c
BIGG: GLU5K
IMO1056: GLU5K
KEGG_PATHWAY: Arginine and proline metabolism
METACYC_PATHWAY: Amino-Acid-Biosynthesis|Biosynthesis|CITRULBIO-PWY|Citrulline-Biosynthesis|IND-AMINO-ACID-SYN|Other-Amino-Acid-Biosynthesis|PROLINE-SYN|PROSYN-PWY|PWY-5004
MODELSEED_PATHWAY: Scenario:Proline Synthesis/Glutamate to Proline
REFERENCES: null

5. Acetyl-CoA:L-glutamate N-acetyltransferase (rxn00192), EC 2.3.1.1
   Acetyl-CoA + L-Glutamate -> CoA + H+ + N-Acetyl-L-glutamate  (cytosol)
   Genes: (argJ [PA4402]) or (argA [PA5204])
   Note: PROTEIN_ASSOCIATION: ArgJ or ArgA
PROTEIN_CLASS: 2.3.1.1
SOURCE: iMO1056|Opt208964
DGR: -5.29
DGR_ERROR: 1.26
KEGG: R00259
METACYC: N-ACETYLTRANSFER-RXN.c
BIGG: ACGS
IMO1056: ACGS
KEGG_PATHWAY: Arginine and proline metabolism
METACYC_PATHWAY: ARG+POLYAMINE-SYN|ARGININE-SYN|ARGSYN-PWY|ARGSYNBSUB-PWY|Amino-Acid-Biosynthesis|Biosynthesis|GLUTORN-PWY|IND-AMINO-ACID-SYN|Other-Amino-Acid-Biosynthesis|PWY-5154|Polyamine-Biosynthesis
MODELSEED_PATHWAY: Scenario:Arginine Biosynthesis extended/Glutamate to Arginine
REFERENCES: null

6. N2-Acetyl-L-ornithine:L-glutamate N-acetyltransferase (rxn01636), EC 2.3.1.35
   L-Glutamate + N-Acetylornithine <-> Ornithine + N-Acetyl-L-glutamate  (cytosol)
   Genes: argJ [PA4402]
   Note: PROTEIN_ASSOCIATION: ArgJ
PROTEIN_CLASS: 2.3.1.35
SOURCE: iMO1056|Opt208964
DGR: 0
DGR_ERROR: 2
KEGG: R02282
METACYC: GLUTAMATE-N-ACETYLTRANSFERASE-RXN.c
BIGG: null
IMO1056: ORNTAC
KEGG_PATHWAY: Arginine and proline metabolism
METACYC_PATHWAY: ARGININE-SYN|ARGSYNBSUB-PWY|Amino-Acid-Biosynthesis|Biosynthesis|IND-AMINO-ACID-SYN
MODELSEED_PATHWAY: Scenario:Arginine Biosynthesis extended/Glutamate to Arginine
REFERENCES: null

7. L-Ornithine ammonia-lyase(cyclizing) (rxn00471), EC 4.3.1.12
   Ornithine -> NH3 + H+ + L-Proline  (cytosol)
   Genes: (dauB [PA3862]) or (PA4908)
   Note: PROTEIN_ASSOCIATION: DauB or PA4908
PROTEIN_CLASS: 4.3.1.12
SOURCE: Opt208964
DGR: 4.15
DGR_ERROR: 1.17
KEGG: R00671
METACYC: null
BIGG: null
IMO1056: null
KEGG_PATHWAY: Arginine and proline metabolism
METACYC_PATHWAY: null
MODELSEED_PATHWAY: Scenario:Arginine and Ornithine Degradation/Ornithine to Putrescine;Scenario:Arginine and Ornithine Degradation/Arginine to Glutamate;Scenario:Arginine and Ornithine Degradation/Ornithine to Proline;Scenario:Arginine and Ornithine Degradation/CarbamoylP to Ammonia;Scenario:Arginine and Ornithine Degradation/Glutamate to Oxoglutarate;Scenario:Arginine and 

8. Proline dehydrogenase (rxn09188), EC 1.5.99.8
   FAD + L-Proline -> FADH2 + 1-Pyrroline-5-carboxylate  (cytosol)
   Genes: putA [PA0782]
   Note: PROTEIN_ASSOCIATION: PutA
PROTEIN_CLASS: 1.2.1.88
SOURCE: Opt208964
DGR: -19.84
DGR_ERROR: 1.28
KEGG: R01253
METACYC: null
BIGG: PRO1z|PROD2
IMO1056: null
KEGG_PATHWAY: null
METACYC_PATHWAY: null
MODELSEED_PATHWAY: null
REFERENCES: null

9. L-Proline:NAD+ 5-oxidoreductase (rxn00929), EC 1.5.1.2
   NADH + H+ + 1-Pyrroline-5-carboxylate -> NAD + L-Proline  (cytosol)
   Genes: proC [PA0393]
   Note: PROTEIN_ASSOCIATION: ProC
PROTEIN_CLASS: 1.5.1.2
SOURCE: Opt208964
DGR: -10.52
DGR_ERROR: 1.25
KEGG: R01248
METACYC: PYRROLINECARBREDUCT-RXN.c.metaexp.NAD_NADH
BIGG: P5CRx|PRO1x
IMO1056: null
KEGG_PATHWAY: Arginine and proline metabolism
METACYC_PATHWAY: ARG-PRO-PWY|ARGININE-DEG|ARGORNPROST-PWY|Activation-Inactivation-Interconversion|Amino-Acid-Biosynthesis|Amino-Acid-Degradation|Biosynthesis|Degradation|IND-AMINO-ACID-SYN|Interconversion|PROLINE-SYN|PROSYN-PWY|PWY-3341|PWY-4981|PWY-6344
MODELSEED_PATHWAY: Scenario:Proline Synthesis/Glutamate to Proline
REFERENCES: null

10. L-Proline:NADP+ 5-oxidoreductase (rxn00931), EC 1.5.1.2
   NADPH + H+ + 1-Pyrroline-5-carboxylate -> NADP + L-Proline  (cytosol)
   Genes: proC [PA0393]
   Note: PROTEIN_ASSOCIATION: ProC
PROTEIN_CLASS: 1.5.1.2
SOURCE: iMO1056|Opt208964
DGR: -10.52
DGR_ERROR: 1.25
KEGG: R01251
METACYC: PYRROLINECARBREDUCT-RXN.c.metaexp.NADP_NADPH
BIGG: P5CR|PRO3_1
IMO1056: P5CR
KEGG_PATHWAY: Arginine and proline metabolism
METACYC_PATHWAY: ARG-PRO-PWY|ARGININE-DEG|ARGORNPROST-PWY|Activation-Inactivation-Interconversion|Amino-Acid-Biosynthesis|Amino-Acid-Degradation|Biosynthesis|Degradation|IND-AMINO-ACID-SYN|Interconversion|PROLINE-SYN|PROSYN-PWY|PWY-3341|PWY-4981|PWY-6344
MODELSEED_PATHWAY: Scenario:Proline Synthesis/Glutamate to Proline
REFERENCES: null

11. L-glutamate 5-semialdehyde dehydratase (spontaneous) (rxn02374)
   H2O + H+ + 1-Pyrroline-5-carboxylate <-> L-Glutamate5-semialdehyde  (cytosol)
   Genes: none (spontaneous)
   Note: PROTEIN_ASSOCIATION: SPONTANEOUS
PROTEIN_CLASS: Spontaneous
SOURCE: iMO1056|Opt208964
DGR: -14.06
DGR_ERROR: 1.04
KEGG: R03314
METACYC: SPONTPRO-RXN.c
BIGG: G5SADr|G5SADs|G5SADsi
IMO1056: G5SADs
KEGG_PATHWAY: Arginine and proline metabolism
METACYC_PATHWAY: ARG-PRO-PWY|ARGASEDEG-PWY|ARGININE-DEG|ARGORNPROST-PWY|Activation-Inactivation-Interconversion|Amino-Acid-Biosynthesis|Amino-Acid-Degradation|Antibiotic-Biosynthesis|Biosynthesis|CITRULBIO-PWY|Citrulline-Biosynthesis|Degradation|GLUTAMATE-SYN|IND-AMINO-ACID-SYN|Interconversion|Other-Amino-Acid-Biosynthesis|PROLINE-SYN|PROSYN-PWY|PWY-3341|PW

12. L-Glutamate 5-semialdehyde:NAD+ oxidoreductase (rxn00183), EC 1.2.1.88, 1.5.1.12
   H2O + NAD + L-Glutamate5-semialdehyde -> NADH + L-Glutamate + 2 H+  (cytosol)
   Genes: putA [PA0782]
   Note: PROTEIN_ASSOCIATION: PutA
PROTEIN_CLASS: 1.2.1.88
SOURCE: iMO1056|Opt208964
DGR: -9.8
DGR_ERROR: 1.18
KEGG: R00245
METACYC: null
BIGG: GSADH|PUTA3
IMO1056: GSADH
KEGG_PATHWAY: Arginine and proline metabolism
METACYC_PATHWAY: null
MODELSEED_PATHWAY: Scenario:Proline, 4-hydroxyproline uptake and utilization/Dioxopentanoate to Oxoglutarate;Scenario:Proline, 4-hydroxyproline uptake and utilization/Proline to Aminopentanoate;Scenario:Proline, 4-hydroxyproline uptake and utilization/Proline to Glutamate;Scenario:Proline, 4-hydroxyproline uptake and utilization/Hydroxyproline to Dioxopentanoate;Scena

13. N2-Acetyl-L-ornithine:2-oxoglutarate aminotransferase (rxn01637), EC 2.6.1.11
   L-Glutamate + 2-Acetamido-5-oxopentanoate <-> 2-Oxoglutarate + N-Acetylornithine  (cytosol)
   Genes: (PA0530) or (aruC [PA0895])
   Note: PROTEIN_ASSOCIATION: PA0530 or AruC
PROTEIN_CLASS: 2.6.1.11
SOURCE: iMO1056|Opt208964
DGR: -1
DGR_ERROR: 0.35
KEGG: R02283
METACYC: ACETYLORNTRANSAM-RXN.c
BIGG: ACOTA
IMO1056: ACOTA
KEGG_PATHWAY: Arginine and proline metabolism
METACYC_PATHWAY: ARG+POLYAMINE-SYN|ARGININE-SYN|ARGSYN-PWY|ARGSYNBSUB-PWY|Amino-Acid-Biosynthesis|Biosynthesis|GLUTORN-PWY|IND-AMINO-ACID-SYN|Other-Amino-Acid-Biosynthesis|PWY-5154|Polyamine-Biosynthesis
MODELSEED_PATHWAY: Scenario:Arginine Biosynthesis extended/Glutamate to Arginine
REFERENCES: null

14. N2-succinyl-L-ornithine:2-oxoglutarate 5-aminotransferase (rxn02944), EC 2.6.1.13, 2.6.1.81
   L-Glutamate + N-Succinyl-L-glutamate 5-semialdehyde <-> 2-Oxoglutarate + N2-Succinyl-L-ornithine  (cytosol)
   Genes: aruC [PA0895]
   Note: PROTEIN_ASSOCIATION: AruC
PROTEIN_CLASS: 2.6.1.81
SOURCE: Opt208964
DGR: -1
DGR_ERROR: 0.35
KEGG: R04217
METACYC: SUCCORNTRANSAM-RXN.c
BIGG: SOTA
IMO1056: null
KEGG_PATHWAY: Arginine and proline metabolism
METACYC_PATHWAY: ARGININE-DEG|AST-PWY|Amino-Acid-Degradation|Degradation
MODELSEED_PATHWAY: Scenario:Arginine and Ornithine Degradation/Ornithine to Putrescine;Scenario:Arginine and Ornithine Degradation/Arginine to Glutamate;Scenario:Arginine and Ornithine Degradation/Ornithine to Proline;Scenario:Arginine and Ornithine Degradation/CarbamoylP to Ammonia;Scenario:Arginine and Ornithine Degra

15. N2-Acetyl-L-ornithine amidohydrolase (rxn00469), EC 3.5.1.14, 3.5.1.16
   H2O + N-Acetylornithine -> Acetate + Ornithine  (cytosol)
   Genes: (argE [PA5206]) or (PA5390)
   Note: PROTEIN_ASSOCIATION: ArgE or PA5390
PROTEIN_CLASS: 3.5.1.16
SOURCE: iMO1056|Opt208964
DGR: -2
DGR_ERROR: 0.98
KEGG: R00669
METACYC: ACETYLORNDEACET-RXN.c
BIGG: null
IMO1056: ACODA
KEGG_PATHWAY: Arginine and proline metabolism
METACYC_PATHWAY: ARG+POLYAMINE-SYN|ARGININE-SYN|ARGSYN-PWY|Amino-Acid-Biosynthesis|Biosynthesis|GLUTORN-PWY|IND-AMINO-ACID-SYN|Other-Amino-Acid-Biosynthesis|Polyamine-Biosynthesis
MODELSEED_PATHWAY: Scenario:Arginine Biosynthesis extended/Glutamate to Arginine
REFERENCES: null

16. Carbamoyl-phosphate:L-ornithine carbamoyltransferase (rxn01019), EC 2.1.3.3
   Ornithine + Carbamoylphosphate -> Phosphate + 2 H+ + Citrulline  (cytosol)
   Genes: (argF [PA3537]) or (arcB [PA5172])
   Note: PROTEIN_ASSOCIATION: ArgF or ArcB
PROTEIN_CLASS: 2.1.3.3
SOURCE: iMO1056|Opt208964
DGR: 0.55
DGR_ERROR: 0.87
KEGG: R01398
METACYC: ORNCARBAMTRANSFER-RXN.c
BIGG: null
IMO1056: OCBT
KEGG_PATHWAY: Arginine and proline metabolism
METACYC_PATHWAY: ARG+POLYAMINE-SYN|ARGDEGRAD-PWY|ARGININE-DEG|ARGININE-SYN|ARGININE-SYN4-PWY|ARGORNPROST-PWY|ARGSYN-PWY|ARGSYNBSUB-PWY|Activation-Inactivation-Interconversion|Amino-Acid-Biosynthesis|Amino-Acid-Degradation|Biosynthesis|CITRULBIO-PWY|CITRULLINE-DEG-PWY|Citrulline-Biosynthesis|Degradation|IND-AMINO-ACID-SYN|Interconversion|MISCELLANEOUS-DEG|NITROGEN-DEG|Nonc

17. L-Glutamate-5-semialdehyde:NADP+ 5-oxidoreductase (phosphorylationg) (rxn02373), EC 1.2.1.41
   NADP + Phosphate + L-Glutamate5-semialdehyde -> NADPH + L-Glutamyl 5-phosphate  (cytosol)
   Genes: proA [PA4007]
   Note: PROTEIN_ASSOCIATION: ProA
PROTEIN_CLASS: 1.2.1.41
SOURCE: iMO1056|Opt208964
DGR: -9.89
DGR_ERROR: 1.2
KEGG: R03313
METACYC: GLUTSEMIALDEHYDROG-RXN.c
BIGG: G5SD
IMO1056: G5SD
KEGG_PATHWAY: Arginine and proline metabolism
METACYC_PATHWAY: Amino-Acid-Biosynthesis|Biosynthesis|CITRULBIO-PWY|Citrulline-Biosynthesis|IND-AMINO-ACID-SYN|Other-Amino-Acid-Biosynthesis|PROLINE-SYN|PROSYN-PWY|PWY-5004
MODELSEED_PATHWAY: Scenario:Proline Synthesis/Glutamate to Proline
REFERENCES: null

18. ATP:N-acetyl-L-glutamate 5-phosphotransferase (rxn01917), EC 2.7.2.8
   ATP + H+ + N-Acetyl-L-glutamate -> ADP + n-acetylglutamyl-phosphate  (cytosol)
   Genes: argB [PA5323]
   Note: PROTEIN_ASSOCIATION: ArgB
PROTEIN_CLASS: 2.7.2.8
SOURCE: iMO1056|Opt208964
DGR: -6.9
DGR_ERROR: 0.29
KEGG: R02649
METACYC: ACETYLGLUTKIN-RXN.c
BIGG: ACGK
IMO1056: ACGK
KEGG_PATHWAY: Arginine and proline metabolism
METACYC_PATHWAY: ARG+POLYAMINE-SYN|ARGININE-SYN|ARGSYN-PWY|ARGSYNBSUB-PWY|Amino-Acid-Biosynthesis|Biosynthesis|GLUTORN-PWY|IND-AMINO-ACID-SYN|Other-Amino-Acid-Biosynthesis|PWY-5154|Polyamine-Biosynthesis
MODELSEED_PATHWAY: Scenario:Arginine Biosynthesis extended/Glutamate to Arginine
REFERENCES: null

19. N-Acetyl-L-glutamate-5-semialdehyde:NADP+ 5-oxidoreductase (rxn02465), EC 1.2.1.38
   NADPH + n-acetylglutamyl-phosphate -> NADP + Phosphate + 2-Acetamido-5-oxopentanoate  (cytosol)
   Genes: argC [PA0662]
   Note: PROTEIN_ASSOCIATION: ArgC
PROTEIN_CLASS: 1.2.1.38
SOURCE: iMO1056|Opt208964
DGR: -9.89
DGR_ERROR: 1.2
KEGG: R03443
METACYC: N-ACETYLGLUTPREDUCT-RXN.c
BIGG: AGPR
IMO1056: AGPR
KEGG_PATHWAY: Arginine and proline metabolism
METACYC_PATHWAY: ARG+POLYAMINE-SYN|ARGININE-SYN|ARGSYN-PWY|ARGSYNBSUB-PWY|Amino-Acid-Biosynthesis|Biosynthesis|GLUTORN-PWY|IND-AMINO-ACID-SYN|Other-Amino-Acid-Biosynthesis|PWY-5154|Polyamine-Biosynthesis
MODELSEED_PATHWAY: Scenario:Arginine Biosynthesis extended/Glutamate to Arginine
REFERENCES: null

20. N-acetylornithine deacetylase (rxn08968)
   H2O + 2-Acetamido-5-oxopentanoate -> Acetate + L-Glutamate5-semialdehyde  (cytosol)
   Genes: argE [PA5206]
   Note: PROTEIN_ASSOCIATION: ArgE
PROTEIN_CLASS: null
SOURCE: iMO1056
DGR: -2
DGR_ERROR: 0.98
KEGG: null
METACYC: null
BIGG: NACODA
IMO1056: NACODA
KEGG_PATHWAY: null
METACYC_PATHWAY: null
MODELSEED_PATHWAY: null
REFERENCES: null

21. 4-Guanidinobutanoate amidinohydrolase (rxn01462), EC 3.5.3.7
   H2O + 4-Guanidinobutanoate <-> Urea + GABA  (cytosol)
   Genes: gbuA [PA1421]
   Note: PROTEIN_ASSOCIATION: GbuA
PROTEIN_CLASS: 3.5.3.7
SOURCE: iMO1056
DGR: -3.9
DGR_ERROR: 1.68
KEGG: R01990
METACYC: GUANIDINOBUTYRASE-RXN.c
BIGG: GUADB|GUDBUTNAH
IMO1056: GUADB
KEGG_PATHWAY: Arginine and proline metabolism
METACYC_PATHWAY: ARGDEG-IV-PWY|ARGDEG-V-PWY|ARGININE-DEG|Amino-Acid-Degradation|Degradation|PWY-5742
MODELSEED_PATHWAY: null
REFERENCES: null

22. L-Arginine iminohydrolase (rxn00395), EC 3.5.3.6
   H2O + L-Arginine -> NH3 + Citrulline  (cytosol)
   Genes: arcA [PA5171]
   Note: PROTEIN_ASSOCIATION: ArcA
PROTEIN_CLASS: 3.5.3.6
SOURCE: iMO1056|Opt208964
DGR: -12.38
DGR_ERROR: 1.71
KEGG: R00552
METACYC: ARGININE-DEIMINASE-RXN.c
BIGG: ARGD|ARGDE
IMO1056: ARGDE
KEGG_PATHWAY: Arginine and proline metabolism
METACYC_PATHWAY: ARGDEGRAD-PWY|ARGININE-DEG|ARGORNPROST-PWY|Activation-Inactivation-Interconversion|Amino-Acid-Biosynthesis|Amino-Acid-Degradation|Biosynthesis|Degradation|IND-AMINO-ACID-SYN|Interconversion|PROLINE-SYN|PWY-4981
MODELSEED_PATHWAY: Scenario:Arginine and Ornithine Degradation/Ornithine to Putrescine;Scenario:Arginine and Ornithine Degradation/Arginine to G

23. succinyl-CoA:L-arginine N2-succinyltransferase (rxn00601), EC 2.3.1.109
   L-Arginine + Succinyl-CoA -> CoA + H+ + N2-Succinyl-L-arginine  (cytosol)
   Genes: aruF [PA0896] and aruG [PA0897]
   Note: PROTEIN_ASSOCIATION: AruF and AruG
PROTEIN_CLASS: 2.3.1.109
SOURCE: Opt208964
DGR: -5.29
DGR_ERROR: 1.26
KEGG: R00832
METACYC: ARGININE-N-SUCCINYLTRANSFERASE-RXN.c
BIGG: AST
IMO1056: null
KEGG_PATHWAY: Arginine and proline metabolism
METACYC_PATHWAY: ARGININE-DEG|AST-PWY|Amino-Acid-Degradation|Degradation
MODELSEED_PATHWAY: Scenario:Arginine and Ornithine Degradation/Ornithine to Putrescine;Scenario:Arginine and Ornithine Degradation/Arginine to Glutamate;Scenario:Arginine and Ornithine Degradation/Ornithine to Proline;Scenario:Arginine and Ornithine Degradation/CarbamoylP to Ammonia;Scenario:

24. N2-succinyl-L-arginine iminohydrolase (decarboxylating) (rxn02927), EC 2.6.1.69, 3.5.3.23
   2 H2O + 2 H+ + N2-Succinyl-L-arginine -> CO2 + 2 NH3 + N2-Succinyl-L-ornithine  (cytosol)
   Genes: aruB [PA0899]
   Note: PROTEIN_ASSOCIATION: AruB
PROTEIN_CLASS: 3.5.3.23
SOURCE: Opt208964
DGR: -9.66
DGR_ERROR: 2.14
KEGG: R04189
METACYC: SUCCARGDIHYDRO-RXN.c
BIGG: null
IMO1056: null
KEGG_PATHWAY: Arginine and proline metabolism
METACYC_PATHWAY: ARGININE-DEG|AST-PWY|Amino-Acid-Degradation|Degradation
MODELSEED_PATHWAY: Scenario:Arginine and Ornithine Degradation/Ornithine to Putrescine;Scenario:Arginine and Ornithine Degradation/Arginine to Glutamate;Scenario:Arginine and Ornithine Degradation/Ornithine to Proline;Scenario:Arginine and Ornithine Degradation/CarbamoylP to Ammonia;Scenario:Arginine and Ornithine De

25. N-(L-Argininosuccinate) arginie-lyase (rxn00802), EC 4.3.2.1
   L-Arginine + Fumarate <-> L-Argininosuccinate  (cytosol)
   Genes: argH [PA5263]
   Note: PROTEIN_ASSOCIATION: ArgH
PROTEIN_CLASS: 4.3.2.1
SOURCE: iMO1056|Opt208964
DGR: 7.34
DGR_ERROR: 0.93
KEGG: R01086
METACYC: ARGSUCCINLYA-RXN.c
BIGG: null
IMO1056: ARGSL
KEGG_PATHWAY: Alanine, aspartate and glutamate metabolism|Arginine and proline metabolism
METACYC_PATHWAY: ARG+POLYAMINE-SYN|ARGININE-DEG|ARGININE-SYN|ARGININE-SYN4-PWY|ARGSYN-PWY|ARGSYNBSUB-PWY|Amino-Acid-Biosynthesis|Amino-Acid-Degradation|Biosynthesis|Citrulline-Biosynthesis|Degradation|IND-AMINO-ACID-SYN|Metabolic-Regulators|NITROGEN-DEG|Nitric-Oxide-Biosynthesis|Noncarbon-Nutrients|Other-Amino-Acid-Biosynthesis|PWY-4983|PWY

26. Agmatine iminohydrolase (rxn01029), EC 3.5.3.12
   H2O + Agmatine -> NH3 + N-Carbamoylputrescine  (cytosol)
   Genes: aguA [PA0292]
   Note: PROTEIN_ASSOCIATION: AguA
PROTEIN_CLASS: 3.5.3.12
SOURCE: iMO1056|Opt208964
DGR: -12.38
DGR_ERROR: 1.71
KEGG: R01416
METACYC: AGMATINE-DEIMINASE-RXN.c
BIGG: AGMTNDMN
IMO1056: AGMTNDMN
KEGG_PATHWAY: Arginine and proline metabolism
METACYC_PATHWAY: ARGDEG-III-PWY|ARGININE-DEG|Amino-Acid-Degradation|Biosynthesis|Degradation|POLYAMINSYN3-PWY|PWY-43|Polyamine-Biosynthesis|Putrescine-Biosynthesis
MODELSEED_PATHWAY: Scenario:Arginine and Ornithine Degradation/Ornithine to Putrescine;Scenario:Arginine and Ornithine Degradation/Arginine to Glutamate;Scenario:Arginine and Ornithine Degradation/Ornithine

27. N-Carbamoylputrescine amidohydrolase (rxn00853), EC 3.5.1.53
   H2O + 2 H+ + N-Carbamoylputrescine -> CO2 + NH3 + Putrescine  (cytosol)
   Genes: aguB [PA0293]
   Note: PROTEIN_ASSOCIATION: AguB
PROTEIN_CLASS: 3.5.1.53
SOURCE: iMO1056|Opt208964
DGR: 2.73
DGR_ERROR: 1.3
KEGG: R01152
METACYC: N-CARBAMOYLPUTRESCINE-AMIDASE-RXN.c
BIGG: CBMLPTAH
IMO1056: CBMLPTAH
KEGG_PATHWAY: Arginine and proline metabolism
METACYC_PATHWAY: ARGDEG-III-PWY|ARGININE-DEG|Amino-Acid-Degradation|Biosynthesis|Degradation|POLYAMINSYN3-PWY|PWY-43|Polyamine-Biosynthesis|Putrescine-Biosynthesis
MODELSEED_PATHWAY: Scenario:Arginine and Ornithine Degradation/Ornithine to Putrescine;Scenario:Arginine and Ornithine Degradation/Arginine to Glutamate;Scenario:Arginine and Ornithine Degradation/O

28. D-Proline:oxygen oxidoreductase (deaminating) (rxn02071), EC 1.4.3.3
   O2 + D-Proline -> H2O2 + 1-Pyrroline-2-carboxylate  (cytosol)
   Genes: PA1267
   Note: PROTEIN_ASSOCIATION: PA1267
PROTEIN_CLASS: 1.4.3.3
SOURCE: Opt208964
DGR: -43.67
DGR_ERROR: 1.28
KEGG: R02894
METACYC: null
BIGG: null
IMO1056: null
KEGG_PATHWAY: Arginine and proline metabolism
METACYC_PATHWAY: null
MODELSEED_PATHWAY: Scenario:Proline, 4-hydroxyproline uptake and utilization/Dioxopentanoate to Oxoglutarate;Scenario:Proline, 4-hydroxyproline uptake and utilization/Proline to Aminopentanoate;Scenario:Proline, 4-hydroxyproline uptake and utilization/Proline to Glutamate;Scenario:Proline, 4-hydroxyproline uptake and utilization/Hydroxyproline to Dioxopentanoate;Scenario:Proline, 

29. 4-Guanidinobutanamide amidohydrolase (rxn02275), EC 3.5.1.4
   H2O + 4-Guanidinobutanamide -> NH3 + 4-Guanidinobutanoate  (cytosol)
   Genes: (PA0202) or (PA0704) or (amiE [PA3366]) or (PA4163) or (PA4342)
   Note: PROTEIN_ASSOCIATION: PA0202 or PA0704 or AmiE or PA4163 or PA4342
PROTEIN_CLASS: 3.5.1.4
SOURCE: Opt208964
DGR: -4.72
DGR_ERROR: 0.88
KEGG: R03180
METACYC: GUANIDINOBUTANAMIDE-NH3-RXN.c
BIGG: AMD2_1|YMR293C
IMO1056: null
KEGG_PATHWAY: Arginine and proline metabolism
METACYC_PATHWAY: ARGDEG-V-PWY|ARGININE-DEG|Amino-Acid-Degradation|Degradation
MODELSEED_PATHWAY: null
REFERENCES: null

30. trans-4-Hydroxy-L-proline:NAD+ oxidoreductase (rxn02359), EC 1.5.-.-
   FAD + trans-4-Hydroxy-L-proline <-> FADH2 + 3-Hydroxy-L-1-pyrroline-5-carboxylate  (cytosol)
   Genes: putA [PA0782]
   Note: PROTEIN_ASSOCIATION: PutA
PROTEIN_CLASS: 1.5.-.-
SOURCE: Opt208964
DGR: -19.84
DGR_ERROR: 1.28
KEGG: R03295
METACYC: null
BIGG: null
IMO1056: null
KEGG_PATHWAY: Arginine and proline metabolism
METACYC_PATHWAY: null
MODELSEED_PATHWAY: Scenario:Proline, 4-hydroxyproline uptake and utilization/Dioxopentanoate to Oxoglutarate;Scenario:Proline, 4-hydroxyproline uptake and utilization/Proline to Aminopentanoate;Scenario:Proline, 4-hydroxyproline uptake and utilization/Proline to Glutamate;Scenario:Proline, 4-hydroxyproline uptake and utilization/Hydroxyproline to Dioxopentanoate;Scenario:Proline, 4-

31. trans-4-Hydroxy-L-proline 2-epimerase (rxn02360), EC 5.1.1.8
   trans-4-Hydroxy-L-proline <-> cis-4-Hydroxy-D-proline  (cytosol)
   Genes: PA1268
   Note: PROTEIN_ASSOCIATION: PA1268
PROTEIN_CLASS: 5.1.1.8
SOURCE: Opt208964
DGR: 0
DGR_ERROR: 2
KEGG: R03296
METACYC: 4-HYDROXYPROLINE-EPIMERASE-RXN.c
BIGG: null
IMO1056: null
KEGG_PATHWAY: Arginine and proline metabolism
METACYC_PATHWAY: 4-Hydroxyproline-Degradation|Amino-Acid-Degradation|Degradation|PWY-5159
MODELSEED_PATHWAY: Scenario:Proline, 4-hydroxyproline uptake and utilization/Dioxopentanoate to Oxoglutarate;Scenario:Proline, 4-hydroxyproline uptake and utilization/Proline to Aminopentanoate;Scenario:Proline, 4-hydroxyproline uptake and utilization/Proline to Glutamate;Scenario:Proline, 4-hy

32. cis-4-Hydroxy-D-proline:oxygen oxidoreductase (deaminating) (rxn02946), EC 1.4.3.3
   O2 + cis-4-Hydroxy-D-proline -> H2O2 + 1-Pyrroline-4-hydroxy-2-carboxylate  (cytosol)
   Genes: PA1267
   Note: PROTEIN_ASSOCIATION: PA1267
PROTEIN_CLASS: 1.4.3.3
SOURCE: Opt208964
DGR: -43.67
DGR_ERROR: 1.28
KEGG: R04221
METACYC: null
BIGG: null
IMO1056: null
KEGG_PATHWAY: Arginine and proline metabolism
METACYC_PATHWAY: null
MODELSEED_PATHWAY: Scenario:Proline, 4-hydroxyproline uptake and utilization/Dioxopentanoate to Oxoglutarate;Scenario:Proline, 4-hydroxyproline uptake and utilization/Proline to Aminopentanoate;Scenario:Proline, 4-hydroxyproline uptake and utilization/Proline to Glutamate;Scenario:Proline, 4-hydroxyproline uptake and utilization/Hydroxyproline to Dioxopentanoate;Scenario:Proline, 

33. 1-Pyrroline-4-hydroxy-2-carboxylate aminohydrolase (decyclizing) (rxn01635), EC 3.5.4.22
   H2O + H+ + 1-Pyrroline-4-hydroxy-2-carboxylate -> NH3 + 2,5-Dioxopentanoate  (cytosol)
   Genes: PA1254
   Note: PROTEIN_ASSOCIATION: PA1254
PROTEIN_CLASS: 3.5.4.22
SOURCE: Opt208964
DGR: 11.6
DGR_ERROR: 1.31
KEGG: R02280
METACYC: 3.5.4.22-RXN.c
BIGG: null
IMO1056: null
KEGG_PATHWAY: Arginine and proline metabolism
METACYC_PATHWAY: 4-Hydroxyproline-Degradation|Amino-Acid-Degradation|Degradation|PWY-5159
MODELSEED_PATHWAY: Scenario:Proline, 4-hydroxyproline uptake and utilization/Dioxopentanoate to Oxoglutarate;Scenario:Proline, 4-hydroxyproline uptake and utilization/Proline to Aminopentanoate;Scenario:Proline, 4-hydroxyproline uptake and utilization/Proline to Glutamate;Scenario:Proline, 4-hydroxyprolin

34. rxn03074
   1-Pyrroline-4-hydroxy-2-carboxylate -> H2O + Pyrrole-2-carboxylate  (cytosol)
   Note: PROTEIN_ASSOCIATION: null
PROTEIN_CLASS: null
SOURCE: Curation
DGR: 0.52
DGR_ERROR: 1.57
KEGG: R04447
METACYC: null
BIGG: null
IMO1056: null
KEGG_PATHWAY: Arginine and proline metabolism
METACYC_PATHWAY: null
MODELSEED_PATHWAY: null
REFERENCES: null

35. N-succinyl-L-glutamate 5-semialdehyde:NAD+ oxidoreductase (rxn03422), EC 1.2.1.-, 1.2.1.71
   H2O + NAD + N-Succinyl-L-glutamate 5-semialdehyde <-> NADH + 2 H+ + N-Succinyl-L-glutamate  (cytosol)
   Genes: aruD [PA0898]
   Note: PROTEIN_ASSOCIATION: AruD
PROTEIN_CLASS: 1.2.1.71
SOURCE: Opt208964
DGR: -9.8
DGR_ERROR: 1.18
KEGG: R05049
METACYC: SUCCGLUALDDEHYD-RXN.c
BIGG: SGSAD
IMO1056: null
KEGG_PATHWAY: Arginine and proline metabolism
METACYC_PATHWAY: ARGININE-DEG|AST-PWY|Amino-Acid-Degradation|Degradation
MODELSEED_PATHWAY: Scenario:Arginine and Ornithine Degradation/Ornithine to Putrescine;Scenario:Arginine and Ornithine Degradation/Arginine to Glutamate;Scenario:Arginine and Ornithine Degradation/Ornithine to Proline;Scenario:Arginine and Ornithine Degradation/CarbamoylP to Ammonia;Scenario:Arginine and Ornithine D

36. N-succinyl-L-glutamate amidohydrolase (rxn00291), EC 3.5.1.96
   H2O + N-Succinyl-L-glutamate -> L-Glutamate + Succinate  (cytosol)
   Genes: aruE [PA0901]
   Note: PROTEIN_ASSOCIATION: AruE
PROTEIN_CLASS: 3.5.1.96
SOURCE: iMO1056|Opt208964
DGR: -0.46
DGR_ERROR: 0.85
KEGG: R00411
METACYC: SUCCGLUDESUCC-RXN.c
BIGG: SGDS
IMO1056: SGDS
KEGG_PATHWAY: Arginine and proline metabolism
METACYC_PATHWAY: ARGININE-DEG|AST-PWY|Amino-Acid-Degradation|Degradation
MODELSEED_PATHWAY: Scenario:Arginine and Ornithine Degradation/Ornithine to Putrescine;Scenario:Arginine and Ornithine Degradation/Arginine to Glutamate;Scenario:Arginine and Ornithine Degradation/Ornithine to Proline;Scenario:Arginine and Ornithine Degradation/CarbamoylP to Ammonia;Scenario:Arginine and Ornit

37. L-Arginine carboxy-lyase (periplasm) (rxn00405), EC 4.1.1.19
   L-Arginine + H+ -> CO2 + Agmatine  (periplasm)
   Genes: speA [PA4839]
   Note: PROTEIN_ASSOCIATION: SpeA
PROTEIN_CLASS: 4.1.1.19
SOURCE: iMO1056|Opt208964
DGR: -3.09
DGR_ERROR: 0.54
KEGG: R00566
METACYC: ARGDECARBOX-RXN.c
BIGG: ARGDC
IMO1056: ARGDC
KEGG_PATHWAY: Arginine and proline metabolism
METACYC_PATHWAY: ARG+POLYAMINE-SYN|ARGDEG-III-PWY|ARGDEG-PWY|ARGININE-DEG|Acid-Resistance|Amino-Acid-Degradation|Biosynthesis|Degradation|Detoxification|ORNARGDEG-PWY|POLYAMINSYN3-PWY|POLYAMSYN-PWY|PWY-40|PWY-43|PWY-6305|PWY-6834|PWY0-1299|PWY0-823|Polyamine-Biosynthesis|Putrescine-Biosynthesis|Spermidine-Biosynthesis
MODELSEED_PATHWAY: Scenario:Arginine and Ornithine Degradation/O

38. L-arginine:pyruvate aminotransferase (rxn11731), EC 2.6.1.84
   Pyruvate + L-Arginine -> L-Alanine + 2-Oxo-5-guanidinopentanoate  (cytosol)
   Genes: aruH [PA4976]
   Note: PROTEIN_ASSOCIATION: AruH
PROTEIN_CLASS: 2.6.1.84
SOURCE: Curation
DGR: 0
DGR_ERROR: 2
KEGG: R08197
METACYC: RXN-8956.c
BIGG: null
IMO1056: null
KEGG_PATHWAY: Arginine and proline metabolism
METACYC_PATHWAY: ARGININE-DEG|Amino-Acid-Degradation|Degradation|PWY-5742
MODELSEED_PATHWAY: null
REFERENCES: null

39. 2-oxo-5-Guanidinopentanoate carboxy-lyase (rxn02274), EC 4.1.1.-, 4.1.1.75
   H+ + 2-Oxo-5-guanidinopentanoate -> CO2 + 4-Guanidinobutanal  (cytosol)
   Genes: aruI [PA4977]
   Note: PROTEIN_ASSOCIATION: AruI
PROTEIN_CLASS: 4.1.1.75
SOURCE: Curation
DGR: -4.09
DGR_ERROR: 0.6
KEGG: R03178
METACYC: 4.1.1.75-RXN.c
BIGG: null
IMO1056: null
KEGG_PATHWAY: Arginine and proline metabolism
METACYC_PATHWAY: ARGDEG-IV-PWY|ARGININE-DEG|Amino-Acid-Degradation|Degradation|PWY-5742
MODELSEED_PATHWAY: null
REFERENCES: null

40. 4-Guanidinobutanal:NAD+ 1-oxidoreductase (rxn02273), EC 1.2.1.54
   H2O + NAD + 4-Guanidinobutanal -> NADH + 2 H+ + 4-Guanidinobutanoate  (cytosol)
   Genes: aruI [PA4977]
   Note: PROTEIN_ASSOCIATION: AruI
PROTEIN_CLASS: 1.2.1.54
SOURCE: Curation
DGR: -9.8
DGR_ERROR: 1.18
KEGG: R03177
METACYC: 1.2.1.54-RXN.c
BIGG: GDBTALDH
IMO1056: null
KEGG_PATHWAY: Arginine and proline metabolism
METACYC_PATHWAY: ARGDEG-IV-PWY|ARGININE-DEG|Amino-Acid-Degradation|Degradation|PWY-5742
MODELSEED_PATHWAY: null
REFERENCES: null